Purine metabolism in Bacillus thuringiensis Bt407
Subsystem of Path2Models BMID000000142354, a genome-scale metabolic model of Bacillus thuringiensis Bt407. It holds 81 reactions and 68 genes.
The model assigns no subsystems; reactions are grouped by the KEGG pathway of their KEGG reaction, so a group may be only a fragment of its pathway. Arrows are two-way because the pipeline did not curate directions.

reaction | equation | compartment | EC | gene rule | PMID
ATP:pyruvate 2-O-phosphotransferase | pyruvate + ATP <=> H(+) + ADP + phosphoenolpyruvate | intracellular | 2.7.1.40 | BTB_c33810 or BTB_c47500 or BTB_c15560 | -
GTP:pyruvate 2-O-phosphotransferase | H(+) + pyruvate + GTP <=> H(+) + GDP(2-) + phosphoenolpyruvate | intracellular | 2.7.1.40 | BTB_c33810 or BTB_c47500 or BTB_c15560 | -
2'-Deoxyguanosine 5'-diphosphate:oxidized-thioredoxin 2'-oxidoreductase | thioredoxin + GDP(2-) <=> thioredoxin disulfide + H2O + dGDP | intracellular | 1.17.4.1 | BTB_c13960 or BTB_c13970 | -
ATP:dGMP phosphotransferase | dGDP + ADP <=> ATP + dGMP(2-) | intracellular | 2.7.4.12, 2.7.4.8 | BTB_502p06140 or BTB_c39970 | -
2'-Deoxyguanosine 5'-monophosphate phosphohydrolase | H2O + dGMP(2-) <=> 2'-deoxyguanosine + phosphate | intracellular | 3.1.3.2, 3.1.3.31, 3.1.3.5, 3.1.3.6, 3.6.1.11 | BTB_c32100 or BTB_c42370 or BTB_c00200 | -
Deoxyguanosine:orthophosphate ribosyltransferase | guanine + 2-deoxy-alpha-D-ribose 1-phosphate(2-) <=> 2'-deoxyguanosine + phosphate | intracellular | 2.4.2.1, 2.4.2.4 | BTB_c15040 or BTB_c42230 | -
ATP:deoxyguanosine 5'-phosphotransferase | H(+) + dGMP(2-) + ADP <=> ATP + 2'-deoxyguanosine | intracellular | 2.7.1.113, 2.7.1.74 | BTB_c00210 or BTB_c00200 or BTB_c32100 or BTB_c42370 | -
2'-Deoxyguanosine 5'-triphosphate diphosphohydrolase | H2O + dGTP(3-) <=> H(+) + diphosphate(3-) + dGMP(2-) | intracellular | 3.5.4.25, 3.6.1.-, 3.6.1.19, 3.6.1.23, 3.6.1.55, 3.6.1.56 | BTB_c46410 | -
5-phosphoribosylamine:diphosphate phospho-alpha-D-ribosyltransferase (glutamate-amidating) | H2O + L-glutamine zwitterion + 5-phosphoribosyl diphosphate <=> diphosphate(3-) + 5-phosphonato-D-ribosylaminium(1-) + L-glutamate | intracellular | 2.4.2.14 | BTB_c03440 | -
Xanthosine-5'-phosphate:L-glutamine amido-ligase (AMP-forming) | H2O + 5'-xanthylate(2-) + ATP + L-glutamine zwitterion <=> 2 H(+) + diphosphate(3-) + GMP(3-) + AMP + L-glutamate | intracellular | 6.3.4.1, 6.3.5.2 | BTB_c03020 | -
5'-Phosphoribosylformylglycinamide:L-glutamine amido-ligase (ADP-forming) | H2O + ATP + L-glutamine zwitterion + N(2)-formyl-N(1)-(5-phospho-D-ribosyl)glycinamide(2-) <=> H(+) + 2-(Formamido)-N1-(5-prime-phosphoribosyl)acetamidine + ADP + L-glutamate + phosphate | intracellular | 6.3.5.3 | BTB_c03410 or BTB_c03420 or BTB_c03430 | -
2-(Formamido)-N1-(5-phosphoribosyl)acetamidine cyclo-ligase (ADP-forming) | H(+) + ATP + 2-(Formamido)-N1-(5-prime-phosphoribosyl)acetamidine <=> H(+) + 5-amino-1-(5-phosphonato-D-ribosyl)imidazol-3-ium + ADP + phosphate | intracellular | 6.3.3.1 | BTB_c03450 | -
5-amino-1-(5-phospho-D-ribosyl)imidazole:carbon-dioxide ligase (ADP-forming) | 2 H(+) + 5-carboxylatoamino-1-(5-O-phosphonato-D-ribosyl)imidazole(3-) + ADP + phosphate <=> ATP + 5-amino-1-(5-phosphonato-D-ribosyl)imidazol-3-ium + bicarbonate | intracellular | 6.3.4.18 | BTB_c03380 | -
inosine-5'-phosphate:NADP+ oxidoreductase (aminating) | 2 H(+) + GMP(3-) + NADPH <=> IMP(2-) + NH4(+) + NADP(+) | intracellular | 1.6.6.8, 1.7.1.7 | BTB_c56530 | -
IMP:L-aspartate ligase (GDP-forming) | H(+) + IMP(2-) + L-aspartate(1-) + GTP <=> 2 H(+) + GDP(2-) + N(6)-(1,2-dicarboxylatoethyl)-AMP(4-) + phosphate | intracellular | 6.3.4.4 | BTB_c56690 | -
N6-(1,2-dicarboxyethyl)AMP AMP-lyase (fumarate-forming) | AMP + fumarate(2-) <=> N(6)-(1,2-dicarboxylatoethyl)-AMP(4-) | intracellular | 4.3.2.2 | BTB_c03390 | -
ATP:GMP phosphotransferase | H(+) + GMP(3-) + ATP <=> GDP(2-) + ADP | intracellular | 2.7.4.8 | BTB_502p06140 or BTB_c39970 | -
polyribonucleotide:phosphate guanylyltransferase | A 3'-phosphopolynucleotide + phosphate <=> GDP(2-) + A 3'-phosphopolynucleotide | intracellular | 2.7.7.8 | BTB_c39320 | -
polyribonucleotide:phosphate adenylyltransferase | A 3'-phosphopolynucleotide + phosphate <=> A 3'-phosphopolynucleotide + ADP | intracellular | 2.7.7.8 | BTB_c39320 | -
ATP:polynucleotide adenylyltransferase | ATP + A 3'-phosphopolynucleotide <=> diphosphate(3-) + A 3'-phosphopolynucleotide | intracellular | 2.7.7.19, 2.7.7.48, 2.7.7.6 | BTB_c01240 or BTB_c01250 or BTB_c01590 or BTB_c39960 or BTB_c55410 | -
GTP:RNA guanylyltransferase (DNA-directed) | A 3'-phosphopolynucleotide + GTP <=> diphosphate(3-) + A 3'-phosphopolynucleotide | intracellular | 2.7.7.48, 2.7.7.6 | BTB_c01240 or BTB_c01250 or BTB_c01590 or BTB_c39960 or BTB_c55410 | -
Deoxyadenosine 5'-triphosphate:DNA deoxynucleotidyltransferase (DNA-directed) | diphosphate(3-) + DNA <=> dATP + DNA | intracellular | 2.7.7.7 | BTB_502p06290 or BTB_c00020 or BTB_c00240 or BTB_c00370 or BTB_c19230 or BTB_c28000 or BTB_c36910 or BTB_c39430 or BTB_c44650 or BTB_c47380 or BTB_c47560 | -
2'-Deoxyadenosine 5'-triphosphate:oxydized-thioredoxin 2'-oxidoreductase | thioredoxin + ATP <=> thioredoxin disulfide + H2O + dATP | intracellular | 1.17.4.2 | BTB_c36830 | -
ATP:dADP phosphotransferase | ATP + dADP <=> dATP + ADP | intracellular | 2.7.4.6 | BTB_c15560 or BTB_c33810 or BTB_c47500 | -
dATP:pyruvate 2-O-phosphotransferase | pyruvate + dATP <=> H(+) + dADP + phosphoenolpyruvate | intracellular | 2.7.1.40 | BTB_c33810 or BTB_c47500 or BTB_c15560 | -
2'-Deoxyadenosine 5'-diphosphate:oxidized-thioredoxin 2'-oxidoreductase | thioredoxin + ADP <=> thioredoxin disulfide + H2O + dADP | intracellular | 1.17.4.1 | BTB_c13960 or BTB_c13970 | -
ATP:dAMP phosphotransferase | dADP + ADP <=> ATP + dAMP | intracellular | 2.7.4.11, 2.7.4.3 | BTB_c01530 | -
2'-Deoxyadenosine 5'-monophosphate phosphohydrolase | H2O + dAMP <=> 2'-deoxyadenosine + phosphate | intracellular | 3.1.3.5 | BTB_c32100 or BTB_c42370 or BTB_c00200 | -
ATP:deoxyadenosine 5'-phosphotransferase | H(+) + dAMP + ADP <=> ATP + 2'-deoxyadenosine | intracellular | 2.7.1.74, 2.7.1.76 | BTB_c00200 or BTB_c32100 or BTB_c42370 | -
Deoxyadenosine:orthophosphate ribosyltransferase | adenine + 2-deoxy-alpha-D-ribose 1-phosphate(2-) <=> 2'-deoxyadenosine + phosphate | intracellular | 2.4.2.1, 2.4.2.4 | BTB_c15040 or BTB_c42230 | -
2'-Deoxyguanosine 5'-triphosphate:oxydized-thioredoxin 2'-oxidoreductase | thioredoxin + GTP <=> thioredoxin disulfide + H2O + dGTP(3-) | intracellular | 1.17.4.2 | BTB_c36830 | -
ATP:dGDP phosphotransferase | H(+) + ATP + dGDP <=> dGTP(3-) + ADP | intracellular | 2.7.4.6 | BTB_c15560 or BTB_c33810 or BTB_c47500 | -
Deoxyguanosine 5'-triphosphate:DNA deoxynucleotidyltransferase (DNA-directed) | diphosphate(3-) + DNA <=> dGTP(3-) + DNA | intracellular | 2.7.7.7 | BTB_502p06290 or BTB_c00020 or BTB_c00240 or BTB_c00370 or BTB_c19230 or BTB_c28000 or BTB_c36910 or BTB_c39430 or BTB_c44650 or BTB_c47380 or BTB_c47560 | -
dGTP:pyruvate 2-O-phosphotransferase | pyruvate + dGTP(3-) <=> H(+) + dGDP + phosphoenolpyruvate | intracellular | 2.7.1.40 | BTB_c33810 or BTB_c47500 or BTB_c15560 | -
AMP:diphosphate phospho-D-ribosyltransferase | adenine + 5-phosphoribosyl diphosphate <=> diphosphate(3-) + AMP | intracellular | 2.4.2.7, 2.4.2.8 | BTB_c45470 | -
Xanthosine-5'-phosphate:ammonia ligase (AMP-forming) | 2 H(+) + diphosphate(3-) + GMP(3-) + AMP <=> NH4(+) + 5'-xanthylate(2-) + ATP | intracellular | 6.3.4.1, 6.3.5.2 | BTB_c03020 | -
Adenine aminohydrolase | H(+) + adenine + H2O <=> NH4(+) + hypoxanthine | intracellular | 3.5.4.2 | BTB_c31350 | -
Deoxyinosine:orthophosphate ribosyltransferase | hypoxanthine + 2-deoxy-alpha-D-ribose 1-phosphate(2-) <=> phosphate + 2'-deoxyinosine | intracellular | 2.4.2.1, 2.4.2.4 | BTB_c15040 or BTB_c42230 | -
IMP:diphosphate phospho-D-ribosyltransferase | hypoxanthine + 5-phosphoribosyl diphosphate <=> diphosphate(3-) + IMP(2-) | intracellular | 2.4.2.8 | BTB_c00720 or BTB_c49780 | -
Inosine 5'-monophosphate phosphohydrolase | inosine + phosphate <=> IMP(2-) + H2O | intracellular | 3.1.3.1, 3.1.3.31, 3.1.3.5 | BTB_c32100 or BTB_c42370 | -
IMP:NAD+ oxidoreductase | H(+) + NADH(2-) + 5'-xanthylate(2-) <=> IMP(2-) + H2O + NAD(+) | intracellular | 1.1.1.205 | BTB_c00130 | -
Inosine 5'-triphosphate pyrophosphohydrolase | H2O + ITP(3-) <=> H(+) + diphosphate(3-) + IMP(2-) | intracellular | 3.6.1.-, 3.6.1.19, 3.6.1.8 | BTB_c46410 | -
IMP 1,2-hydrolase (decyclizing) | IMP(2-) + H2O <=> 5-formamido-1-(5-phospho-D-ribosyl)imidazole-4-carboxamide(2-) | intracellular | 2.1.2.3, 3.5.4.10 | BTB_c03470 | -
10-Formyltetrahydrofolate:5'-phosphoribosyl-5-amino-4-imidazolecarboxamide formyltransferase | 10-formyltetrahydrofolate(2-) + 5-amino-1-(5-phospho-D-ribosyl)imidazole-4-carboxamide(2-) <=> 5-formamido-1-(5-phospho-D-ribosyl)imidazole-4-carboxamide(2-) + (6S)-5,6,7,8-tetrahydrofolate | intracellular | 2.1.2.3 | BTB_c03470 or BTB_c03460 or BTB_c21650 | -
5-formaminoimidazole-4-carboxamide-1-beta-D-ribofuranosyl 5'-monophosphate synthetase | ATP + 5-amino-1-(5-phospho-D-ribosyl)imidazole-4-carboxamide(2-) + formate <=> 5-formamido-1-(5-phospho-D-ribosyl)imidazole-4-carboxamide(2-) + ADP + phosphate | intracellular | 6.3.4.- | BTB_c03470 | -
10-Formyltetrahydrofolate:5'-phosphoribosylglycinamide formyltransferase | H(+) + N(2)-formyl-N(1)-(5-phospho-D-ribosyl)glycinamide(2-) + (6S)-5,6,7,8-tetrahydrofolate <=> 10-formyltetrahydrofolate(2-) + N(1)-(5-phospho-D-ribosyl)glycinamide(1-) | intracellular | 2.1.2.2 | BTB_c03460 or BTB_c03470 or BTB_c21650 | -
5-Phospho-D-ribosylamine:glycine ligase (ADP-forming) | H(+) + N(1)-(5-phospho-D-ribosyl)glycinamide(1-) + ADP + phosphate <=> glycine + ATP + 5-phosphonato-D-ribosylaminium(1-) | intracellular | 6.3.4.13 | BTB_c03480 | -
5'-Inosinate phosphoribohydrolase | hypoxanthine + D-ribose 5-phosphate <=> IMP(2-) + H2O | intracellular | 3.2.2.12 | BTB_c00720 or BTB_c49780 | -
XMP:pyrophosphate phosphoribosyltransferase | 9H-xanthine + 5-phosphoribosyl diphosphate <=> diphosphate(3-) + 5'-xanthylate(2-) | intracellular | 2.4.2.22, 2.4.2.8 | BTB_c00720 or BTB_c49780 or BTB_c16060 | -
GMP:diphosphate 5-phospho-alpha-D-ribosyltransferase | guanine + 5-phosphoribosyl diphosphate <=> diphosphate(3-) + GMP(3-) | intracellular | 2.4.2.22, 2.4.2.7, 2.4.2.8 | BTB_c00720 or BTB_c49780 or BTB_c16060 or BTB_c45470 | -
Guanosine 5'-monophosphate phosphohydrolase | guanosine + phosphate <=> GMP(3-) + H2O | intracellular | 3.1.3.1, 3.1.3.2, 3.1.3.25, 3.1.3.31, 3.1.3.5, 3.1.3.6, 3.6.1.11 | BTB_c32100 or BTB_c42370 | -
GTP diphosphohydrolase (diphosphate-forming) | H2O + GTP <=> H(+) + diphosphate(3-) + GMP(3-) | intracellular | 3.5.4.25, 3.6.1.19, 3.6.1.55, 3.6.1.8, 3.6.1.9 | BTB_c46410 | -
ATP:sulfate adenylyltransferase | H(+) + ATP + sulfate <=> diphosphate(3-) + adenosine 5'-phosphosulfate | intracellular | 2.7.7.4 | BTB_c14640 | -
ATP:adenylylsulfate 3'-phosphotransferase | H(+) + 3'-phosphoadenosine-5'-phosphosulfate + ADP <=> adenosine 5'-phosphosulfate + ATP | intracellular | 2.7.1.25 | BTB_c14650 | -
XTP pyrophosphohydrolase | H(+) + diphosphate(3-) + 5'-xanthylate(2-) <=> XTP(3-) + H2O | intracellular | 3.6.1.-, 3.6.1.19 | BTB_c46410 | -
2'-Deoxyinosine-5'-triphosphate pyrophosphohydrolase | dITP + H2O <=> H(+) + diphosphate(3-) + dIMP | intracellular | 3.6.1.-, 3.6.1.19 | BTB_c46410 | -
1-(5'-Phosphoribosyl)-5-amino-4-imidazolecarboxamide:pyrophosphate phosphoribosyltransferase | 5-phosphoribosyl diphosphate + 5-amino-4-imidazolecarboxyamide <=> diphosphate(3-) + 5-amino-1-(5-phospho-D-ribosyl)imidazole-4-carboxamide(2-) | intracellular | 2.4.2.7 | BTB_c45470 | -
1-(5'-Phosphoribosyl)-5-amino-4-(N-succinocarboxamide)-imidazole AMP-lyase | (2S)-2-[5-amino-1-(5-O-phosphonato-beta-D-ribosyl)imidazole-4-carboxamido]succinate <=> 5-amino-1-(5-phospho-D-ribosyl)imidazole-4-carboxamide(2-) + fumarate(2-) | intracellular | 4.3.2.2 | BTB_c03390 | -
Xanthosine 5'-phosphate phosphohydrolase | H2O + 5'-xanthylate(2-) <=> xanthosine + phosphate | intracellular | 3.1.3.5 | BTB_c32100 or BTB_c42370 | -
Xanthosine:orthophosphate ribosyltransferase | 9H-xanthine + alpha-D-ribose 1-phosphate(2-) <=> xanthosine + phosphate | intracellular | 2.4.2.-, 2.4.2.1 | BTB_c15040 or BTB_c42230 | -
inosine:phosphate alpha-D-ribosyltransferase | hypoxanthine + alpha-D-ribose 1-phosphate(2-) <=> inosine + phosphate | intracellular | 2.4.2.1, 2.4.2.15, 2.4.2.44 | BTB_c15040 or BTB_c42230 | -
ATP:carbamate phosphotransferase | 2 H(+) + carbamoyl phosphate(2-) + ADP <=> CO(2) + NH4(+) + ATP | intracellular | 2.7.2.2 | BTB_c04250 | -
ATP:GDP phosphotransferase | H(+) + GTP + ADP <=> ATP + GDP(2-) | intracellular | 2.7.4.6, 2.7.4.8 | BTB_c15560 or BTB_c33810 or BTB_c47500 | -
ATP:D-ribose-5-phosphate diphosphotransferase | H(+) + AMP + 5-phosphoribosyl diphosphate <=> ATP + D-ribose 5-phosphate | intracellular | 2.7.6.1 | BTB_c00560 | -
D-Ribose 1,5-phosphomutase | alpha-D-ribose 1-phosphate(2-) <=> D-ribose 5-phosphate | intracellular | 5.4.2.2, 5.4.2.7 | BTB_c42240 or BTB_c50830 | -
ADP-ribose ribophosphohydrolase | H2O + ADP-D-ribose <=> 2 H(+) + AMP + D-ribose 5-phosphate | intracellular | 3.6.1.-, 3.6.1.13, 3.6.1.21, 3.6.1.53 | BTB_c42310 | -
1-(5-Phosphoribosyl)-5-amino-4-carboxyimidazole:L-aspartate ligase (ADP-forming) | H(+) + (2S)-2-[5-amino-1-(5-O-phosphonato-beta-D-ribosyl)imidazole-4-carboxamido]succinate + ADP + phosphate <=> ATP + L-aspartate(1-) + 5-amino-1-(5-phosphonato-D-ribosyl)imidazole-4-carboxylate | intracellular | 6.3.2.6 | BTB_c03400 | -
5-carboxyamino-1-(5-phospho-D-ribosyl)imidazole carboxymutase | 5-amino-1-(5-phosphonato-D-ribosyl)imidazole-4-carboxylate <=> 5-carboxylatoamino-1-(5-O-phosphonato-D-ribosyl)imidazole(3-) | intracellular | 5.4.99.18 | BTB_c03370 | -
ATP:ADP phosphatransferase | ATP + ADP <=> ATP + ADP | intracellular | 2.4.2.12, 2.7.4.6, 3.6.4.10 | BTB_c15560 or BTB_c33810 or BTB_c47500 | -
ATP:AMP phosphotransferase | AMP + ATP <=> 2 ADP | intracellular | 2.7.4.3 | BTB_c01530 | -
ATP:IDP phosphotransferase | H(+) + ATP + IDP <=> ITP(3-) + ADP | intracellular | 2.7.4.6 | BTB_c15560 | -
guanosine 3'-diphosphate 5'-triphosphate 5'-phosphohydrolase | 2 H(+) + guanosine 3',5'-bis(diphosphate) + phosphate <=> H(+) + guanosine 3'-diphosphate 5'-triphosphate + H2O | intracellular | 3.6.1.11, 3.6.1.40 | BTB_c41290 | -
ATP:GTP 3'-diphosphotransferase | H(+) + AMP + guanosine 3'-diphosphate 5'-triphosphate <=> ATP + GTP | intracellular | 2.7.6.5 | BTB_c12510 or BTB_c45460 | -
2',3'-Cyclic GMP 3'-nucleotidohydrolase | H2O + 2',3'-cyclic GMP <=> H(+) + 3'-GMP | intracellular | 3.1.4.16 | BTB_c28490 or BTB_c37660 or BTB_c42590 | -
2',3'-Cyclic AMP 3'-nucleotidohydrolase | H2O + 2',3'-cyclic AMP <=> H(+) + 3'-AMP | intracellular | 3.1.4.16 | BTB_c28490 or BTB_c37660 or BTB_c42590 | -
ATP:dIDP phosphotransferase | dIDP + ATP <=> dITP + ADP | intracellular | 2.7.4.6 | BTB_c15560 | -
ATP:adenosine 5'-phosphotransferase | H(+) + AMP + ADP <=> adenosine + ATP | intracellular | 2.7.1.20, 2.7.1.74 | BTB_c00200 or BTB_c32100 or BTB_c42370 | -
Adenosine 5'-monophosphate phosphohydrolase | adenosine + phosphate <=> AMP + H2O | intracellular | 3.1.3.1, 3.1.3.2, 3.1.3.31, 3.1.3.5, 3.1.3.6, 3.6.1.11, 3.6.1.5, 3.6.1.9 | BTB_c32100 or BTB_c42370 or BTB_c00200 | -
Adenosine:phosphate alpha-D-ribosyltransferase | adenosine + phosphate <=> adenine + alpha-D-ribose 1-phosphate(2-) | intracellular | 2.4.2.1, 2.4.2.28 | BTB_c15040 or BTB_c42230 | -
Adenosine ribohydrolase | H2O + adenosine <=> adenine + beta-D-ribose | intracellular | 3.2.2.1, 3.2.2.7, 3.2.2.8 | BTB_c15040 or BTB_c42230 | -
guanosine:phosphate alpha-D-ribosyltransferase | guanine + alpha-D-ribose 1-phosphate(2-) <=> guanosine + phosphate | intracellular | 2.4.2.1, 2.4.2.15 | BTB_c15040 or BTB_c42230 | -

Genes: BTB_c33810, BTB_c47500, BTB_c15560, BTB_c00560, BTB_c42240, BTB_c50830, BTB_c13960, BTB_c13970, BTB_c03440, BTB_c03480, BTB_c03460, BTB_c03470, BTB_c21650, BTB_c03450, BTB_c03390, BTB_c03400, BTB_c39320, BTB_c01240, BTB_c01250, BTB_c01590, BTB_c39960, BTB_c55410, BTB_c36830, BTB_502p06290, BTB_c00020, BTB_c00240, BTB_c00370, BTB_c19230, BTB_c28000, BTB_c36910, BTB_c39430, BTB_c44650, BTB_c47380, BTB_c47560, BTB_c01530, BTB_c56690, BTB_c32100, BTB_c42370, BTB_c00200, BTB_c45470, BTB_c15040, BTB_c42230, BTB_c31350, BTB_c56530, BTB_c00130, BTB_c03020, BTB_c00720, BTB_c49780, BTB_c16060, BTB_502p06140, BTB_c39970, BTB_c41290, BTB_c12510, BTB_c45460, BTB_c14640, BTB_c14650, BTB_c03410, BTB_c03420, BTB_c03430, BTB_c46410, BTB_c28490, BTB_c37660, BTB_c42590, BTB_c00210, BTB_c42310, BTB_c04250, BTB_c03380, BTB_c03370